# C5-Branched dibasic acid metabolism - Methanosarcina sp. Kolksee
KEGG pathway mek00660
Organism: Methanosarcina sp. Kolksee (Prokaryotes > Archaea > Methanobacteriota > Methanosarcina)
The steps and any description are KEGG's general ones. This genome's genes are matched to them by orthology.
Class: Metabolism > Carbohydrate metabolism

## Isoleucine biosynthesis, pyruvate => 2-oxobutanoate (module M00535, complete in this genome)
Step 1: Pyruvate => (R)-2-Methylmalate. Acetyl-CoA + Pyruvate + H2O <=> (R)-2-Methylmalate + CoA (R07399, EC 2.3.3.21). Catalysed by (R)-citramalate synthase: MSKOL_0983.
Step 2: (R)-2-Methylmalate <=> 2-Methylmaleate. (R)-2-Methylmalate <=> 2-Methylmaleate + H2O (R03896, EC 4.2.1.35). Catalysed by 3-isopropylmalate/(R)-2-methylmalate dehydratase large subunit: MSKOL_1097; 3-isopropylmalate/(R)-2-methylmalate dehydratase small subunit: MSKOL_0234.
Step 3: 2-Methylmaleate <=> D-erythro-3-Methylmalate. 2-Methylmaleate + H2O <=> D-erythro-3-Methylmalate (R03898, EC 4.2.1.35). Catalysed by 3-isopropylmalate/(R)-2-methylmalate dehydratase large subunit: MSKOL_1097; 3-isopropylmalate/(R)-2-methylmalate dehydratase small subunit: MSKOL_0234.
Step 4: D-erythro-3-Methylmalate <=> 2-Oxobutanoate. 2-Oxobutanoate + CO2 + NADH + H+ <=> D-erythro-3-Methylmalate + NAD+ (R00994, EC 1.1.1.85). Catalysed by 3-isopropylmalate dehydrogenase: MSKOL_0235.

## Further reactions
  Pyruvate => (S)-2-Acetolactate. (S)-2-Acetolactate + CO2 <=> 2 Pyruvate (R00226, EC 2.2.1.6). Catalysed by acetolactate synthase I/II/III large subunit: MSKOL_0984, MSKOL_1868; acetolactate synthase I/III small subunit: MSKOL_0985.

## Modules complete in this genome
  Isoleucine biosynthesis, pyruvate => 2-oxobutanoate (M00535)
